Pathway: Riboflavin metabolism - Yersinia pestis Shasta
KEGG pathway ypv00740
Organism: Yersinia pestis Shasta (Prokaryotes > Bacteria > Enterobacteria > Yersinia)
The steps and any description are KEGG's general ones. This genome's genes are matched to them by orthology.
Class: Metabolism > Metabolism of cofactors and vitamins

[Riboflavin biosynthesis, plants and bacteria, GTP => riboflavin/FMN/FAD (module M00125, complete in this genome)]
1. GTP => 2,5-Diamino-6-(5-phospho-D-ribosylamino)pyrimidin-4(3H)-one. GTP + 4 H2O <=> Formate + 2,5-Diamino-6-(5-phospho-D-ribosylamino)pyrimidin-4(3H)-one + 2 Orthophosphate (R00425, EC 3.5.4.25). Catalysed by GTP cyclohydrolase II: ribA (BZ15_1318).
2. 2,5-Diamino-6-(5-phospho-D-ribosylamino)pyrimidin-4(3H)-one => 5-Amino-6-(5'-phosphoribosylamino)uracil. 2,5-Diamino-6-(5-phospho-D-ribosylamino)pyrimidin-4(3H)-one + H2O <=> 5-Amino-6-(5'-phosphoribosylamino)uracil + Ammonia (R03459, EC 3.5.4.26). Catalysed by diaminohydroxyphosphoribosylaminopyrimidine deaminase / 5-amino-6-(5-phosphoribosylamino)uracil reductase: ribD (BZ15_346).
3. 5-Amino-6-(5'-phosphoribosylamino)uracil => 5-Amino-6-(5'-phospho-D-ribitylamino)uracil. 5-Amino-6-(5'-phospho-D-ribitylamino)uracil + NADP+ <=> 5-Amino-6-(5'-phosphoribosylamino)uracil + NADPH + H+ (R03458, EC 1.1.1.193). Catalysed by diaminohydroxyphosphoribosylaminopyrimidine deaminase / 5-amino-6-(5-phosphoribosylamino)uracil reductase: ribD.
4. 5-Amino-6-(5'-phospho-D-ribitylamino)uracil => 5-Amino-6-(1-D-ribitylamino)uracil. 5-Amino-6-(5'-phospho-D-ribitylamino)uracil + H2O <=> 5-Amino-6-(1-D-ribitylamino)uracil + Orthophosphate (R07280, EC 3.1.3.104). Catalysed by FMN hydrolase / 5-amino-6-(5-phospho-D-ribitylamino)uracil phosphatase: BZ15_3871.
5. New starting compound: D-Ribulose 5-phosphate => L-3,4-Dihydroxybutan-2-one 4-phosphate. D-Ribulose 5-phosphate <=> L-3,4-Dihydroxybutan-2-one 4-phosphate + Formate (R07281, EC 4.1.99.12). Catalysed by 3,4-dihydroxy 2-butanone 4-phosphate synthase: ribB (BZ15_2917).
6. 5-Amino-6-(1-D-ribitylamino)uracil + L-3,4-Dihydroxybutan-2-one 4-phosphate => 6,7-Dimethyl-8-(D-ribityl)lumazine. 5-Amino-6-(1-D-ribitylamino)uracil + L-3,4-Dihydroxybutan-2-one 4-phosphate <=> 6,7-Dimethyl-8-(D-ribityl)lumazine + 2 H2O + Orthophosphate (R04457, EC 2.5.1.78). Catalysed by 6,7-dimethyl-8-ribityllumazine synthase: ribH (BZ15_347).
7. 6,7-Dimethyl-8-(D-ribityl)lumazine => Riboflavin. 2 6,7-Dimethyl-8-(D-ribityl)lumazine <=> Riboflavin + 5-Amino-6-(1-D-ribitylamino)uracil (R00066, EC 2.5.1.9). Catalysed by riboflavin synthase: ribE (BZ15_1135).
8. Riboflavin => FMN. ATP + Riboflavin <=> ADP + FMN (R00549, EC 2.7.1.26). Catalysed by riboflavin kinase / FMN adenylyltransferase: ribF (BZ15_3096).
9. FMN => FAD. ATP + FMN <=> Diphosphate + FAD (R00161, EC 2.7.7.2). Catalysed by riboflavin kinase / FMN adenylyltransferase: ribF.

[Further reactions]
FMN => Riboflavin. FMN + H2O <=> Riboflavin + Orthophosphate (R00548, EC 3.1.3.102, 3.1.3.2). Catalysed by 4-phytase / acid phosphatase: appA (BZ15_1903); FMN hydrolase / 5-amino-6-(5-phospho-D-ribitylamino)uracil phosphatase: BZ15_3871.
Riboflavin => Reduced riboflavin. Reduced riboflavin + NADP+ <=> Riboflavin + NADPH + H+ (R05707, EC 1.5.1.41). Catalysed by NAD(P)H-flavin reductase: fre (BZ15_3948).
FMN => Reduced FMN. Reduced FMN + NAD+ <=> FMN + NADH + H+ (R05705, EC 1.5.1.36, 1.5.1.41). Catalysed by flavin reductase (NADH): hpaC (BZ15_1779); NAD(P)H-flavin reductase: fre.
Dimethylallyl phosphate + Reduced FMN => Prenylated FMNH2. Dimethylallyl phosphate + Reduced FMN <=> Prenylated FMNH2 + Orthophosphate (R11225, EC 2.5.1.129). Catalysed by flavin prenyltransferase: BZ15_752.
FMN => Reduced FMN. Reduced FMN + NADP+ <=> FMN + NADPH + H+ (R05706, EC 1.5.1.38). Catalysed by FMN reductase: ssuE (BZ15_4067).
Riboflavin => Reduced riboflavin. Reduced riboflavin + NAD+ <=> Riboflavin + NADH + H+ (R09750, EC 1.5.1.36, 1.5.1.41). Catalysed by flavin reductase (NADH): hpaC; NAD(P)H-flavin reductase: fre.
FAD => FADH2. FADH2 + NAD+ <=> FAD + NADH + H+ (R09748, EC 1.5.1.36). Catalysed by flavin reductase (NADH): hpaC.
Dimethylallyl diphosphate => Dimethylallyl phosphate. Dimethylallyl diphosphate + H2O <=> Dimethylallyl phosphate + Orthophosphate (R12896, EC 3.6.1.-). Catalysed by ADP-ribose diphosphatase: BZ15_2911; phosphatase NudJ: nudJ (BZ15_1912).

[Modules complete in this genome]
Riboflavin biosynthesis, plants and bacteria, GTP => riboflavin/FMN/FAD (M00125)
